Pentose phosphate pathway in Mediterraneibacter massiliensis
Subsystem of 1720300.0 (lanl/friendlyNets), a genome-scale metabolic model of Mediterraneibacter massiliensis. It holds 14 reactions and 23 genes.
The model file names no subsystems; reactions are grouped by the subsystem or pathway that their identifiers have in BiGG, VMH, KEGG or MetaCyc, so a group may be only a fragment of its pathway.

reaction | equation | compartment | EC | gene rule | PMID
ATP:D-ribose 5-phosphotransferase | ATP + D-Ribose => ADP + H+ + ribose-5-phosphate | cytosol | 2.7.1.15 | WP_059066346.1 or WP_059066345.1 | -
D-ribose-5-phosphate aldose-ketose-isomerase | ribose-5-phosphate <=> D-Ribulose5-phosphate | cytosol | 5.3.1.6 | WP_205408517.1 or WP_059066416.1 or WP_059066755.1 | -
D-Ribulose-5-phosphate 3-epimerase | D-Ribulose5-phosphate <=> D-Xylulose5-phosphate | cytosol | 5.1.3.1 | WP_059066420.1 or WP_059066210.1 | -
Sedoheptulose-7-phosphate:D-glyceraldehyde-3-phosphate glycolaldehyde transferase | Glyceraldehyde3-phosphate + Sedoheptulose7-phosphate <=> ribose-5-phosphate + D-Xylulose5-phosphate | cytosol | 2.2.1.1 | WP_059067197.1 or WP_059067391.1 or WP_059067199.1 | -
ATP:D-ribose-5-phosphate diphosphotransferase | ATP + ribose-5-phosphate <=> AMP + H+ + PRPP | cytosol | 2.7.6.1 | WP_059069318.1 or WP_059066740.1 | -
D-Ribose 1,5-phosphomutase | Ribose 1-phosphate <=> ribose-5-phosphate | cytosol | 5.4.2.2, 5.4.2.7 | WP_059067373.1 | -
ATP:2-dehydro-3-deoxy-D-gluconate 6-phosphotransferase | ATP + 2-keto-3-deoxygluconate => ADP + H+ + 2-Keto-3-deoxy-6-phosphogluconate | cytosol | 2.7.1.178, 2.7.1.45 | WP_059066556.1 or WP_059066557.1 | -
2-dehydro-3-deoxy-D-gluconate-6-phosphate D-glyceraldehyde-3-phosphate-lyase | 2-Keto-3-deoxy-6-phosphogluconate <=> Pyruvate + Glyceraldehyde3-phosphate | cytosol | 4.1.2.-, 4.1.2.14 | WP_059066546.1 or WP_059066555.1 | -
sedoheptulose-7-phosphate:D-glyceraldehyde-3-phosphate glyceronetransferase | Sedoheptulose7-phosphate + Glyceraldehyde3-phosphate <=> D-fructose-6-phosphate + D-Erythrose4-phosphate | cytosol | 2.2.1.2 | WP_059067366.1 or WP_059067194.1 | -
2-deoxy-D-ribose-5-phosphate acetaldehyde-lyase (D-glyceraldehyde-3-phosphate-forming) | deoxyribose-5-phosphate <=> Acetaldehyde + Glyceraldehyde3-phosphate | cytosol | 4.1.2.4 | WP_059067696.1 or WP_059070240.1 or WP_059067364.1 | -
TRANSALDOL-RXN | Glyceraldehyde3-phosphate + Sedoheptulose7-phosphate => D-Erythrose4-phosphate + 6-O-phosphonato-beta-D-fructofuranose | cytosol | 2.2.1.2 | - | -
ATP:(R)-glycerate 2-phosphotransferase | ATP + Glycerate => ADP + H+ + 2-Phospho-D-glycerate | cytosol | 2.7.1.-, 2.7.1.165, 2.7.1.31 | WP_059068577.1 | -
2-Deoxy-D-ribose 1-phosphate 1,5-phosphomutase | deoxyribose-1-phosphate <=> deoxyribose-5-phosphate | cytosol | 5.4.2.7 | WP_059067373.1 | -
Deoxyribokinase | ADP + H+ + deoxyribose-5-phosphate <=> ATP + Thyminose | cytosol | 2.7.1.15 | WP_059066346.1 or WP_059066345.1 | -